Fatty acid biosynthesis in Corynebacterium pseudotuberculosis
Subsystem of 1719.86 (emmamglass/Bacterial_Pathogens_GENRE_Database), a genome-scale metabolic model of Corynebacterium pseudotuberculosis. It holds 36 reactions and 9 genes.
The model file names no subsystems; reactions are grouped by the subsystem or pathway that their identifiers have in BiGG, VMH, KEGG or MetaCyc, so a group may be only a fragment of its pathway.
The model names genes by KEGG entries, such as cpse:CPTA_02126. These are probably homologs, not this organism's own genes.

reaction | equation | compartment | EC | gene rule | PMID
Acyl-Coenzyme A Ligase | CoA + Palmitate + ATP -> AMP + Palmitoyl-CoA + PPi + H+ | cytosol | 6.2.1.3 | cpse:CPTA_02126 or brad:BF49_3295 or cpl:Cp3995_0258 | -
(3R)-3-Hydroxypalmitoyl-[acyl-carrier-protein]:NADP+ oxidoreductase | R-3-hydroxypalmitoyl-acyl-carrierprotein- + NADP + 2 H+ <-> 3-oxohexadecanoyl-acp + NADPH | cytosol | 1.1.1.100, 2.3.1.85, 2.3.1.86 | mag:amb0134 or cpse:CPTA_00016 or pbv:AR543_00465 or dwd:DSCW_59070 | -
3-oxoacyl-[acyl-carrier-protein] synthase | Myristoyl-ACP + Malonyl-acyl-carrierprotein- <-> CO2 + 3-oxohexadecanoyl-acp + ACP | cytosol | 2.3.1.179, 2.3.1.180, 2.3.1.41 | cpse:CPTA_00016 | -
Acetoacetyl-[Acyl-Carrier Protein] Synthase | Acetyl-ACP + Malonyl-acyl-carrierprotein- <-> CO2 + Acetoacetyl-ACP + ACP | cytosol | 2.3.1.179, 2.3.1.180, 2.3.1.41 | cpse:CPTA_00016 | -
(3R)-3-Hydroxybutanoyl-[acyl-carrier protein]:NADP+ oxidoreductase | (R)-3-Hydroxybutanoyl-[acyl-carrier protein] + NADP <-> Acetoacetyl-ACP + NADPH | cytosol | 1.1.1.100, 2.3.1.85, 2.3.1.86 | mag:amb0134 or cpse:CPTA_00016 or pbv:AR543_00465 or dwd:DSCW_59070 | -
3-Oxoacyl-[Acyl-Carrier-Protein] Synthase Homolog | hexadecanoyl-acp + H+ + Malonyl-acyl-carrierprotein- <-> CO2 + ACP + 3-Oxostearoyl-[acp] | cytosol | 2.3.1.-, 2.3.1.179, 2.3.1.41 | cpse:CPTA_00016 | -
Beta-Ketoacyl-Acp Synthetase | Dodecanoyl-ACP + Malonyl-acyl-carrierprotein- <-> CO2 + 3-oxotetradecanoyl-acp + ACP | cytosol | 2.3.1.179, 2.3.1.180, 2.3.1.41 | cpse:CPTA_00016 | -
3-Oxo-Meristoyl-[Acyl-Carrier Protein] Reductase | HMA + NADP <-> 3-oxotetradecanoyl-acp + NADPH | cytosol | 1.1.1.100, 2.3.1.85, 2.3.1.86 | mag:amb0134 or cpse:CPTA_00016 or pbv:AR543_00465 or dwd:DSCW_59070 | -
3-oxo-dodecanoyl-[acyl-carrier protein] synthase | Decanoyl-ACP + Malonyl-acyl-carrierprotein- <-> CO2 + 3-oxododecanoyl-acp + ACP | cytosol | 2.3.1.179, 2.3.1.180, 2.3.1.41 | cpse:CPTA_00016 | -
3-Oxo-Dodecanoyl-[Acyl-Carrier Protein] Reductase | D-3-Hydroxydodecanoyl-[acp] + NADP <-> 3-oxododecanoyl-acp + NADPH | cytosol | 1.1.1.100, 2.3.1.85, 2.3.1.86 | mag:amb0134 or cpse:CPTA_00016 or pbv:AR543_00465 or dwd:DSCW_59070 | -
FabD | H+ + Malonyl-CoA + ACP <-> CoA + Malonyl-acyl-carrierprotein- | cytosol | 2.3.1.39, 2.3.1.85, 2.3.1.86 | cpse:CPTA_00016 | -
3-oxo-decanoyl-[acyl-carrier protein] synthase | Octanoyl-ACP + Malonyl-acyl-carrierprotein- <-> CO2 + 3-oxodecanoyl-acp + ACP | cytosol | 2.3.1.179, 2.3.1.180, 2.3.1.41 | cpse:CPTA_00016 | -
(3R)-3-Hydroxydecanoyl-[acyl-carrier-protein]:NADP+ oxidoreductase | (R)-3-Hydroxydecanoyl-[acyl-carrier protein] + NADP <-> 3-oxodecanoyl-acp + NADPH + H+ | cytosol | 1.1.1.100, 2.3.1.85, 2.3.1.86 | mag:amb0134 or cpse:CPTA_00016 or pbv:AR543_00465 or dwd:DSCW_59070 | -
3-oxoacyl-[acyl-carrier-protein] synthase III, beta-ketoacyl-ACP synthase III / 3-ketoacyl-acyl carrier protein synthase III (KAS III) | Acetyl-CoA + ACP <-> CoA + Acetyl-ACP | cytosol | 2.3.1.179, 2.3.1.180, 2.3.1.38 | cpse:CPTA_00016 | -
3-oxo-hexanoyl-[acyl-carrier protein] synthase | Butyryl-ACP + Malonyl-acyl-carrierprotein- <-> CO2 + 3-Oxohexanoyl-[acp] + ACP | cytosol | 2.3.1.179, 2.3.1.180, 2.3.1.41 | cpse:CPTA_00016 | -
3-Hydroxyhexanoyl-[Acyl-Carrier Protein] Reductase | D-3-Hydroxyhexanoyl-[acp] + NADP <-> 3-Oxohexanoyl-[acp] + NADPH | cytosol | 1.1.1.100, 2.3.1.85, 2.3.1.86 | mag:amb0134 or cpse:CPTA_00016 or pbv:AR543_00465 or dwd:DSCW_59070 | -
3-oxo-octanoyl-[acyl-carrier protein] synthase | H+ + Hexanoyl-ACP + Malonyl-acyl-carrierprotein- <-> CO2 + 3-oxooctanoyl-acp + ACP | cytosol | 2.3.1.179, 2.3.1.180, 2.3.1.41 | cpse:CPTA_00016 | -
(3R)-3-Hydroxyoctanoyl-[acyl-carrier-protein]:NADP+ oxidoreductase | (R)-3-Hydroxyoctanoyl-[acyl-carrier protein] + NADP <-> 3-oxooctanoyl-acp + NADPH + H+ | cytosol | 1.1.1.100, 2.3.1.85, 2.3.1.86 | mag:amb0134 or cpse:CPTA_00016 or pbv:AR543_00465 or dwd:DSCW_59070 | -
3-oxoacyl-[acyl-carrier-protein] reductase | 3-Oxostearoyl-[acp] + NADPH + H+ <-> 3-Hydroxystearoyl-[acp] + NADP | cytosol | 1.1.1.100 | mag:amb0134 or cpse:CPTA_00016 or pbv:AR543_00465 or dwd:DSCW_59070 | -
3-Hydroxyacyl-Thioester Dehydratase | 3-Hydroxystearoyl-[acp] <-> (2E)-Octadecenoyl-[acp] + H2O | cytosol | 4.2.1.- | cpse:CPTA_00016 | -
Trans-Octadec-2-Enoyl-[Acyl-Carrier-Protein] Reductase | Stearoyl-[acyl-carrier protein] + NAD <-> NADH + H+ + (2E)-Octadecenoyl-[acp] | cytosol | 1.3.1.-, 1.3.1.9 | cpse:CPTA_00016 | -
ACCOACr | ATP + Acetyl-CoA + H2CO3 -> ADP + Phosphate + H+ + Malonyl-CoA | cytosol | 6.4.1.2 | lfr:LC40_0226 or cpl:Cp3995_0484 | -
Trans Dodec-2-Enoyl-[Acp] Reductase | NAD + Dodecanoyl-ACP <-> (2E)-Dodecenoyl-[acp] + NADH + 2 H+ | cytosol | 1.3.1.9, 2.3.1.86 | cpse:CPTA_00016 | -
Fatty-Acid Synthase | D-3-Hydroxydodecanoyl-[acp] <-> H2O + (2E)-Dodecenoyl-[acp] | cytosol | 2.3.1.85, 2.3.1.86, 4.2.1.58 | cpse:CPTA_00016 | -
2enoyl-acp reductase (c10:0) | Decanoyl-ACP + NAD <-> (2E)-Decenoyl-[acp] + NADH + 2 H+ | cytosol | 1.3.1.9, 2.3.1.86 | cpse:CPTA_00016 | -
Fatty-Acid Synthase | (R)-3-Hydroxydecanoyl-[acyl-carrier protein] <-> H2O + H+ + (2E)-Decenoyl-[acp] | cytosol | 2.3.1.85, 2.3.1.86, 4.2.1.58 | cpse:CPTA_00016 | -
Fatty-Acid Synthase | (R)-3-Hydroxyoctanoyl-[acyl-carrier protein] <-> (2E)-Octenoyl-[acp] + H2O | cytosol | 2.3.1.85, 2.3.1.86, 4.2.1.58 | cpse:CPTA_00016 | -
Trans Oct-2-Enoyl-[Acp] Reductase | NAD + Octanoyl-ACP <-> NADH + H+ + (2E)-Octenoyl-[acp] | cytosol | 1.3.1.9, 2.3.1.86 | cpse:CPTA_00016 | -
Fatty-Acid Synthase | HMA <-> (2E)-Tetradecenoyl-[acp] + H2O | cytosol | 2.3.1.85, 2.3.1.86, 4.2.1.59 | cpse:CPTA_00016 | -
C-acyltransferase(decarboxylating, oxoacyl- and enoyl-reducing) | NAD + Myristoyl-ACP <-> NADH + 2 H+ + (2E)-Tetradecenoyl-[acp] | cytosol | 1.3.1.9, 2.3.1.86 | cpse:CPTA_00016 | -
2enoyl-acp reductase (c16:0) | NAD + hexadecanoyl-acp <-> (2E)-Hexadecenoyl-[acp] + NADH + H+ | cytosol | 1.3.1.9, 2.3.1.86 | cpse:CPTA_00016 | -
Fatty-Acid Synthase | 2 H+ + R-3-hydroxypalmitoyl-acyl-carrierprotein- <-> H2O + (2E)-Hexadecenoyl-[acp] | cytosol | 2.3.1.85, 2.3.1.86, 4.2.1.61 | cpse:CPTA_00016 | -
Trans Hex-2-Enoyl-[Acp]-Reductase | Hexanoyl-ACP + NAD <-> (2E)-Hexenoyl-[acp] + NADH + H+ | cytosol | 1.3.1.9, 2.3.1.86 | cpse:CPTA_00016 | -
Fatty-Acid Synthase | D-3-Hydroxyhexanoyl-[acp] <-> H2O + (2E)-Hexenoyl-[acp] | cytosol | 2.3.1.85, 2.3.1.86, 4.2.1.58 | cpse:CPTA_00016 | -
2enoyl-acp reductase (c4:0) | Butyryl-ACP + NAD <-> But-2-enoyl-[acyl-carrier protein] + NADH + 2 H+ | cytosol | 1.3.1.9, 2.3.1.86 | cpse:CPTA_00016 | -
Crotonoyl-[Acyl-Carrier-Protein] Hydratase | (R)-3-Hydroxybutanoyl-[acyl-carrier protein] <-> H2O + But-2-enoyl-[acyl-carrier protein] | cytosol | 4.2.1.58 | cpse:CPTA_00016 | -